Cardiolipin Biosynthesis CL(18:1(9Z)/22:5(7Z,10Z,13Z,16Z,19Z)/20:2(11Z,14Z)/18:1(9Z)) (PW299269)

Organism: Mus musculus
Category: Metabolic
Propagated by homology from PW217863

Summary:
Cardiolipin (CL) is an important component of the inner mitochondrial membrane where it constitutes about 20% of the total lipid composition. It is essential for the optimal function of numerous enzymes that are involved in mitochondrial energy metabolism (Wikipedia). Cardiolipin biosynthesis occurs mainly in the mitochondria, but there also exists an alternative synthesis route for CDP-diacylglycerol that takes place in the endoplasmic reticulum. This second route may supplement this pathway. All membrane-localized enzymes are coloured dark green in the image. First, dihydroxyacetone phosphate (or glycerone phosphate) from glycolysis is used by the cytosolic enzyme glycerol-3-phosphate dehydrogenase [NAD(+)] to synthesize sn-glycerol 3-phosphate. Second, the mitochondrial outer membrane enzyme glycerol-3-phosphate acyltransferase esterifies an acyl-group to the sn-1 position of sn-glycerol 3-phosphate to form 1-acyl-sn-glycerol 3-phosphate (lysophosphatidic acid or LPA). Third, the enzyme 1-acyl-sn-glycerol-3-phosphate acyltransferase converts LPA into phosphatidic acid (PA or 1,2-diacyl-sn-glycerol 3-phosphate) by esterifying an acyl-group to the sn-2 position of the glycerol backbone. PA is then transferred to the inner mitochondrial membrane to continue cardiolipin synthesis. Fourth, magnesium-dependent phosphatidate cytidylyltransferase catalyzes the conversion of PA into CDP-diacylglycerol. Fifth, CDP-diacylglycerol--glycerol-3-phosphate 3-phosphatidyltransferase synthesizes phosphatidylglycerophosphate (PGP). Sixth, phosphatidylglycerophosphatase and protein-tyrosine phosphatase dephosphorylates PGP to form phosphatidylglycerol (PG). Last, cardiolipin synthase catalyzes the synthesis of cardiolipin by transferring a phosphatidyl group from a second CDP-diacylglycerol to PG. It requires a divalent metal cation cofactor.

Reactions among these elements:
1. Dihydroxyacetone phosphate + NADH => Glycerol 3-phosphate + NAD; catalyst: Glycerol-3-phosphate dehydrogenase [NAD(+)], cytoplasmic (Gpd1)
2. Oleoyl-CoA + Glycerol 3-phosphate => Coenzyme A + LysoPA(18:1(9Z)/0:0); catalyst: Glycerol-3-phosphate acyltransferase (Gpam), glycerol-3-phosphate acyltransferase
3. LysoPA(18:1(9Z)/0:0) + Clupanodonoyl-CoA => PA(18:1(9Z)/22:5(7Z,10Z,13Z,16Z,19Z)) + Coenzyme A; catalyst: 1-Acyl-sn-glycerol-3-phosphate acyltransferase epsilon (Agpat5)
4. Cytidine triphosphate + PA(18:1(9Z)/22:5(7Z,10Z,13Z,16Z,19Z)) => Pyrophosphate + CDP-DG(18:1(9Z)/22:5(7Z,10Z,13Z,16Z,19Z)); catalyst: Phosphatidate cytidylyltransferase 2 (Cds2)
5. CDP-DG(18:1(9Z)/22:5(7Z,10Z,13Z,16Z,19Z)) + Glycerol 3-phosphate => PGP(18:1(9Z)/22:5(7Z,10Z,13Z,16Z,19Z)) + Cytidine monophosphate; catalyst: CDP-diacylglycerol--glycerol-3-phosphate 3-phosphatidyltransferase, mitochondrial (Pgs1)

Proteins:
Glycerol-3-phosphate dehydrogenase [NAD(+)], cytoplasmic (Gpd1, P13707); Glycerol-3-phosphate dehydrogenase [NAD(+)], cytoplasmic (Gpd1, Q5DTS5); 1-Acyl-sn-glycerol-3-phosphate acyltransferase epsilon (Agpat5, Q9D1E8); 1-acyl-sn-glycerol-3-phosphate acyltransferase epsilon (Agpat5, Q8CGN6); Phosphatidate cytidylyltransferase 2 (Cds2, Q99L43); Phosphatidate cytidylyltransferase 2 (Cds2, Q6NSU1); CDP-diacylglycerol--glycerol-3-phosphate 3-phosphatidyltransferase, mitochondrial (Pgs1, Q8BHF7); CDP-diacylglycerol--glycerol-3-phosphate 3-phosphatidyltransferase, mitochondrial (Pgs1, Q8R4R7); Phosphatidylglycerophosphatase and protein-tyrosine phosphatase 1 (Ptpmt1, Q66GT5); Phosphatidylglycerophosphatase and protein-tyrosine phosphatase 1 (Ptpmt1, Q9D622); Glycerol-3-phosphate acyltransferase; Cardiolipin synthase

Genes in the diagram:
Gpam, Crls1

Metabolites:
CDP-DG(18:1(9Z)/22:5(7Z,10Z,13Z,16Z,19Z)); Clupanodonoyl-CoA; Coenzyme A; Cytidine monophosphate; Cytidine triphosphate; Dihydroxyacetone phosphate; Glycerol 3-phosphate; Hydrogen Ion; LysoPA(18:1(9Z)/0:0); NAD; NADH; Oleoyl-CoA; PA(18:1(9Z)/22:5(7Z,10Z,13Z,16Z,19Z)); PG(16:0/16:0); PGP(18:1(9Z)/22:5(7Z,10Z,13Z,16Z,19Z)); Phosphate; Pyrophosphate; Water